One subsystem of KBase model GCF_000214435.1, a genome-scale metabolic model of Desulfotomaculum nigrificans CO-1-SRB: 37 reactions and 30 genes.
The model file names no subsystems; reactions are grouped by the subsystem or pathway that their identifiers have in BiGG, VMH, KEGG or MetaCyc, so a group may be only a fragment of its pathway.

1. ATP:CMP phosphotransferase, EC 2.7.4.14, 2.7.4.25
   ATP + CMP + H+ <=> ADP + CDP  (cytosol)
   Genes: DESCA_RS10410
   KEGG R00512

2. ATP:CDP phosphotransferase, EC 2.7.4.6
   ATP + CDP <=> ADP + CTP  (cytosol)
   Genes: DESCA_RS00650
   KEGG R00570

3. 2'-Deoxyuridine 5'-triphosphate:oxydized-thioredoxin 2'-oxidoreductase, EC 1.17.4.2
   CTP + trdrd => H2O + dCTP + trdox  (cytosol)
   Genes: DESCA_RS11895
   KEGG R02022

4. ATP:dCDP phosphotransferase, EC 2.7.4.6
   ATP + dCDP <=> ADP + dCTP  (cytosol)
   Genes: DESCA_RS00650
   KEGG R02326

5. NADPH:oxidized-thioredoxin oxidoreductase, EC 1.6.4.5, 1.8.1.9
   NADPH + H+ + trdox <=> NADP + trdrd  (cytosol)
   Genes: DESCA_RS06930 and DESCA_RS06990 and DESCA_RS05255
   KEGG R02016

6. 2'-Deoxyuridine 5'-triphosphate:oxydized-thioredoxin 2'-oxidoreductase, EC 1.17.4.2
   UTP + trdrd => H2O + dUTP + trdox  (cytosol)
   Genes: DESCA_RS11895
   KEGG R02023

7. ATP:dUDP phosphotransferase, EC 2.7.4.6
   ATP + dUDP <=> ADP + dUTP  (cytosol)
   Genes: DESCA_RS00650
   KEGG R02331

8. dUTP nucleotidohydrolase, EC 3.6.1.19, 3.6.1.23
   H2O + dUTP => PPi + 2 H+ + dUMP  (cytosol)
   Genes: DESCA_RS12400
   KEGG R02100

9. 2'-Deoxyuridine 5'-monophosphate phosphohydrolase, EC 3.1.3.5
   H2O + dUMP => Phosphate + Deoxyuridine  (cytosol)
   Genes: DESCA_RS07035
   KEGG R02102

10. deoxyuridine:orthophosphate 2-deoxy-D-ribosyltransferase, EC 2.4.2.1, 2.4.2.23, 2.4.2.3
   Phosphate + Deoxyuridine <=> Uracil + deoxyribose-1-phosphate  (cytosol)
   Genes: DESCA_RS10665
   KEGG R02484

11. uracil hydro-lyase (adding D-ribose 5-phosphate;pseudouridine-5'-phosphate-forming), EC 3.2.-.-, 4.2.1.70
   Uracil + ribose-5-phosphate => H2O + Pseudouridine 5'-phosphate  (cytosol)
   Genes: (DESCA_RS01360 and DESCA_RS05175 and DESCA_RS07715) or (DESCA_RS06550 and DESCA_RS04420 and DESCA_RS10460)
   KEGG R01055

12. UMP:diphosphate phospho-alpha-D-ribosyltransferase, EC 2.4.2.9
   Uracil + PRPP => PPi + H+ + UMP  (cytosol)
   Genes: DESCA_RS04275 and DESCA_RS06590
   KEGG R00966

13. GTP:uridine 5'-phosphotransferase, EC 2.7.1.48
   GTP + Uridine <=> GDP + H+ + UMP  (cytosol)
   Genes: DESCA_RS00195
   KEGG R00968

14. ATP:uridine 5'-phosphotransferase, EC 2.7.1.48
   ATP + Uridine <=> ADP + H+ + UMP  (cytosol)
   Genes: DESCA_RS00195
   KEGG R00964

15. ITP:uridine 5'-phosphotransferase, EC 2.7.1.48
   ITP + Uridine <=> H+ + IDP + UMP  (cytosol)
   Genes: DESCA_RS00195
   KEGG R00970

16. ITP:cytidine 5'-phosphotransferase, EC 2.7.1.48
   ITP + Cytidine <=> CMP + H+ + IDP  (cytosol)
   Genes: DESCA_RS10410
   KEGG R00962

17. Uridine:phosphate alpha-D-ribosyltransferase, EC 2.4.2.2, 2.4.2.3
   Phosphate + Uridine <=> Uracil + Ribose 1-phosphate  (cytosol)
   Genes: DESCA_RS10665
   KEGG R01876

18. Cytidine:orthophosphate alpha-D-ribosyltransferase, EC 2.4.2.2
   Phosphate + Cytidine <=> Cytosine + Ribose 1-phosphate  (cytosol)
   Genes: DESCA_RS10665
   KEGG R02296

19. 5,10-methylenetetrahydrofolate,NADPH:dUMP C-methyltransferase, EC 2.1.1.148
   5-10-Methylenetetrahydrofolate + dUMP + FADH2 => FAD + H+ + Tetrahydrofolate + dTMP  (cytosol)
   KEGG R06613

20. ATP:dTMP phosphotransferase, EC 2.7.4.12, 2.7.4.13, 2.7.4.9
   ATP + H+ + dTMP <=> ADP + dTDP  (cytosol)
   Genes: DESCA_RS00260
   KEGG R02094

21. ATP:dTDP phosphotransferase, EC 2.7.4.6
   ATP + dTDP <=> ADP + TTP  (cytosol)
   Genes: DESCA_RS00650
   KEGG R02093

22. UTP:ammonia ligase(ADP-forming), EC 6.3.4.2
   ATP + NH3 + UTP <=> ADP + Phosphate + CTP + 2 H+  (cytosol)
   Genes: DESCA_RS13615
   KEGG R00571

23. ATP:dCMP phosphotransferase, EC 2.7.4.14, 2.7.4.25
   ATP + H+ + dCMP <=> ADP + dCDP  (cytosol)
   Genes: DESCA_RS10410
   KEGG R01665

24. dCMP aminohydrolase, EC 3.5.4.12
   H2O + H+ + dCMP => NH3 + dUMP  (cytosol)
   Genes: DESCA_RS13510
   KEGG R01663

25. Orotidine-5'-phosphate:diphosphate phospho-alpha-D-ribosyl-transferase, EC 2.4.2.10
   PRPP + Orotate => PPi + H+ + Orotidylic acid  (cytosol)
   Genes: DESCA_RS06635
   KEGG R01870

26. orotidine-5'-phosphate carboxy-lyase (UMP-forming), EC 4.1.1.23
   H+ + Orotidylic acid => CO2 + UMP  (cytosol)
   Genes: DESCA_RS06625
   KEGG R00965

27. (S)-Dihydroorotate amidohydrolase, EC 3.5.2.3
   H2O + S-Dihydroorotate <=> H+ + N-Carbamoyl-L-aspartate  (cytosol)
   Genes: DESCA_RS06600
   KEGG R01993

28. GTP:cytidine 5'-phosphotransferase, EC 2.7.1.-, 2.7.1.48
   GTP + Cytidine <=> GDP + CMP + H+  (cytosol)
   Genes: DESCA_RS00195
   KEGG R00517

29. P1,P4-bis(5'-uridyl)-tetraphosphate uridylohydrolase, EC 3.6.1.17
   H2O + UppppU => UTP + H+ + UMP  (cytosol)
   Genes: DESCA_RS09675
   KEGG R00969

30. UTP:L-glutamine amido-ligase (ADP-forming), EC 6.3.4.2
   H2O + ATP + L-Glutamine + UTP => ADP + Phosphate + L-Glutamate + CTP + 2 H+  (cytosol)
   Genes: DESCA_RS13615
   KEGG R00573

31. UTP:cytidine 5'-phosphotransferase, EC 2.7.1.48
   UTP + Cytidine <=> UDP + CMP + H+  (cytosol)
   Genes: DESCA_RS00195
   KEGG R00516

32. ATP:UDP phosphotransferase, EC 2.7.4.6
   ATP + UDP <=> ADP + UTP  (cytosol)
   Genes: DESCA_RS00650
   KEGG R00156

33. hydrogen-carbonate:L-glutamine amido-ligase (ADP-forming, carbamate-phosphorylating), EC 6.3.5.5
   H2O + 2 ATP + L-Glutamine + H2CO3 => 2 ADP + Phosphate + L-Glutamate + 2 H+ + Carbamoylphosphate  (cytosol)
   Genes: DESCA_RS06605 and DESCA_RS06610 and DESCA_RS01430
   KEGG R00575

34. Carbamoyl-phosphate:L-aspartate carbamoyltransferase, EC 2.1.3.2
   L-Aspartate + Carbamoylphosphate => Phosphate + H+ + N-Carbamoyl-L-aspartate  (cytosol)
   Genes: DESCA_RS06595
   KEGG R01397

35. ATP:cytidine 5'-phosphotransferase, EC 2.7.1.-, 2.7.1.213, 2.7.1.48
   ATP + Cytidine <=> ADP + CMP + H+  (cytosol)
   Genes: DESCA_RS00195
   KEGG R00513

36. Deoxycytidine aminohydrolase, EC 3.5.4.14, 3.5.4.5
   H2O + H+ + Deoxycytidine => NH3 + Deoxyuridine  (cytosol)
   Genes: DESCA_RS09635
   KEGG R02485

37. Cytidine aminohydrolase, EC 3.5.4.5
   H2O + H+ + Cytidine <=> NH3 + Uridine  (cytosol)
   Genes: DESCA_RS09635
   KEGG R01878

Genes: DESCA_RS10410, DESCA_RS00650, DESCA_RS11895, DESCA_RS06625, DESCA_RS13510, DESCA_RS06635, DESCA_RS06600, DESCA_RS00195, DESCA_RS01360, DESCA_RS05175, DESCA_RS07715, DESCA_RS06550, DESCA_RS04420, DESCA_RS10460, DESCA_RS04275, DESCA_RS06590, DESCA_RS13615, DESCA_RS06595, DESCA_RS09675, DESCA_RS06605, DESCA_RS06610, DESCA_RS01430, DESCA_RS10665, DESCA_RS09635, DESCA_RS07035, DESCA_RS12400, DESCA_RS00260, DESCA_RS06930, DESCA_RS06990, DESCA_RS05255

Subsystem: Pyrimidine metabolism